Cysteine Metabolism in Homo sapiens
Subsystem of Homo sapiens (cnapy-org/metabolic-pathway-maps), a genome-scale metabolic model of Homo sapiens. It holds 20 reactions and 15 genes.

- 2amac c + NADPH + 3'-Phosphoadenylyl sulfate → L-Cysteate + NADP+ + Adenosine 3',5'-bisphosphate in the cytosol. 2-Aminoacrylate sulfotransferase, no gene assigned.
- L-Cysteate + 2-Oxoglutarate ⇌ 3spyr c + L-Glutamate in the cytosol. L-Cysteate:2-oxoglutarate aminotransferase (EC 2.6.1.1), encoded by GOT1.
- NAD+ + Sl L c ⇌ 3spyr c + H+ + NADH in the cytosol. L-sulfolactate dehydrogenase (NAD+) (EC 1.1.1.310), encoded by MDH1 or MDH1B.
- 2-Oxoglutarate + L-Cysteine ⇌ L-Glutamate + Mercaptopyruvate in the cytosol. Cysteine transaminase (EC 2.6.1.1, 2.6.1.3), encoded by GOT1.
- Mercplac c + NAD+ ⇌ H+ + Mercaptopyruvate + NADH in the cytosol. MCLOR, encoded by UEVLD or LDHAL6B or LDHB or (LDHB and LDHA) or LDHC or LDHAL6A or LDHC or LDHA.
- Hydrogen cyanide + Mercaptopyruvate → H+ + Pyruvate + Thiocyanate in the cytosol. 3-mercaptopyruvate sulfurtransferase (EC 2.8.1.2), encoded by MPST.
- 3-Sulfino-L-alanine + 2-Oxoglutarate + H+ → 3snpyr c + L-Glutamate in the cytosol. 3-sulfino-alanine transaminase (irreversible) (EC 2.6.1.1), encoded by GOT1.
- 3snpyr c + H2O → H+ + Pyruvate + Sulfite in the cytosol. 3-sulfinopyruvate hydrolase (spotaneous reaction) (EC 3.13.1), no gene assigned.
- 2 Ferricytochrome c [mitochondria] + H2O [cytosol] + Sulfite [cytosol] → 2 Ferrocytochrome C [mitochondria] + 2 H+ [cytosol] + Sulfate [cytosol]. Sulfite oxidase (EC 1.8.2.1), encoded by SUOX.
- 3-Sulfino-L-alanine + 2-Oxoglutarate + H+ → 3snpyr c + L-Glutamate in the mitochondria. 3-sulfino-alanine transaminase (irreversible), mitochondrial (EC 2.6.1.1), encoded by GOT2.
- 3snpyr c + H2O → H+ + Pyruvate + Sulfite in the mitochondria. 3-sulfinopyruvate hydrolase (spotaneous reaction), mitochondrial (EC 3.13.1), no gene assigned.
- 2-Oxoglutarate + L-Cysteine ⇌ L-Glutamate + Mercaptopyruvate in the mitochondria. L-Cysteine:2-oxoglutarate aminotransferase (EC 2.6.1.1, 2.6.1.3), encoded by GOT2.
- L-Cysteate + 2-Oxoglutarate ⇌ 3spyr c + L-Glutamate in the mitochondria. Aspartate aminotransferase, cysteate forming, mitochondria (EC 2.6.1.1), encoded by GOT2.
- NAD+ + Sl L c ⇌ 3spyr c + H+ + NADH in the mitochondria. L-sulfolactate dehydrogenase (NAD+), mitochondrial (EC 1.1.1.310), encoded by MDH2.
- Hydrogen cyanide + Thiosulfate → H+ + Sulfite + Thiocyanate in the mitochondria. Cyanide sulfurtransferase, mitochondrial (EC 2.8.1.1), encoded by TST.
- L Cystine + 2 Reduced glutathione ⇌ 2 L-Cysteine + Oxidized glutathione in the cytosol. Glutathione:cystine oxidoreductase (EC 1.8.4.4), no gene assigned.
- L-Cysteine + Mercplac c + NAD+ → H+ + Mercplaccys c + NADH in the cytosol. 3-mercaptolactate:cysteine reductase, no gene assigned.
- L Cystine + H2O → Ammonium + Pyruvate + Thcys c in the cytosol. L-Cystine Lysteine-lyase (deaminating) (EC 4.4.1.1, 4.4.1.8, 4.4.1.), no gene assigned.
- L-Cystathionine + H2O → 2-Oxobutanoate + L-Cysteine + Ammonium in the cytosol. Cystathionine g lyase (EC 4.4.1.1), encoded by CTH or CTH.
- Sl L c [cytosol] → Sl L c [extracellular space]. L-sulfolactate transport (cytosol to extracellular), no gene assigned.

Genes: GOT1, GOT2, TST, CTH, UEVLD, LDHAL6B, LDHB, LDHA, LDHC, LDHAL6A, MPST, MDH1, MDH1B, MDH2, SUOX